A KEGG organism pathway
Organism: Thermus thermophilus HB8 (Prokaryotes > Bacteria > Deinococcota > Thermus)
The steps and any description are KEGG's general ones. This genome's genes are matched to them by orthology.

[Reaction sequence 1 (genes listed for only part of it)]
(1) D-Fructose 6-phosphate <=> D-Mannose 6-phosphate. D-Mannose 6-phosphate <=> D-Fructose 6-phosphate (R00772, EC 5.3.1.8). Catalysed by mannose-6-phosphate isomerase: TTHA1345.
(2) D-Mannose 6-phosphate <=> D-Mannose 1-phosphate. Reaction R01818. No gene is listed for this step.
(3) D-Mannose 1-phosphate => GDP-mannose. GTP + D-Mannose 1-phosphate <=> Diphosphate + GDP-mannose (R00885, EC 2.7.7.13). Catalysed by mannose-1-phosphate guanylyltransferase: TTHA1750.

[Further reactions]
* D-Fructose => D-Fructose 6-phosphate. ATP + D-Fructose <=> ADP + D-Fructose 6-phosphate (R00760, EC 2.7.1.4). Catalysed by fructokinase: TTHA0992.
* D-Fructose 6-phosphate => D-Fructose 1,6-bisphosphate. ATP + D-Fructose 6-phosphate <=> ADP + D-Fructose 1,6-bisphosphate (R00756, EC 2.7.1.11). Catalysed by 6-phosphofructokinase 1: TTHA1962.
* D-Fructose 1,6-bisphosphate => D-Fructose 6-phosphate. D-Fructose 1,6-bisphosphate + H2O <=> D-Fructose 6-phosphate + Orthophosphate (R00762, EC 3.1.3.11). Catalysed by fructose 1,6-bisphosphate aldolase/phosphatase: TTHA0980; fructose-1,6-bisphosphatase II: TTHA1446.
* D-Fructose 1,6-bisphosphate <=> D-Glyceraldehyde 3-phosphate. D-Fructose 1,6-bisphosphate <=> Glycerone phosphate + D-Glyceraldehyde 3-phosphate (R01068, EC 4.1.2.13). Catalysed by fructose 1,6-bisphosphate aldolase/phosphatase: TTHA0980; fructose-bisphosphate aldolase, class II: TTHA1773.
* D-Glyceraldehyde 3-phosphate <=> Glycerone phosphate (R01015, EC 5.3.1.1). Catalysed by triosephosphate isomerase (TIM): TTHA0947.
* D-Fructose 1-phosphate <=> Glycerone phosphate + D-Glyceraldehyde (R02568, EC 4.1.2.13). Catalysed by fructose 1,6-bisphosphate aldolase/phosphatase: TTHA0980; fructose-bisphosphate aldolase, class II: TTHA1773.
* GDP-mannose => 2-(alpha-D-Mannosyl)-3-phosphoglycerate. GDP-mannose + 3-Phospho-D-glycerate <=> GDP + 2-(alpha-D-Mannosyl)-3-phosphoglycerate (R05768, EC 2.4.1.217). Catalysed by mannosyl-3-phosphoglycerate synthase: TTHA0954.
* 2-(alpha-D-Mannosyl)-3-phosphoglycerate => 2-O-(alpha-D-Mannosyl)-D-glycerate. 2-(alpha-D-Mannosyl)-3-phosphoglycerate + H2O <=> 2-O-(alpha-D-Mannosyl)-D-glycerate + Orthophosphate (R05790, EC 3.1.3.70). Catalysed by mannosyl-3-phosphoglycerate phosphatase: TTHA0955.
* L-Fuculose 1-phosphate => (S)-Lactaldehyde + Glycerone phosphate. L-Fuculose 1-phosphate <=> Glycerone phosphate + (S)-Lactaldehyde (R02262, EC 4.1.2.17). Catalysed by L-fuculose-phosphate aldolase: TTHA1811.
* 2-Dehydro-3-deoxy-L-fuconate => 2,4-Diketo-3-deoxy-L-fuconate. 2-Dehydro-3-deoxy-L-fuconate + NAD+ <=> 2,4-Diketo-3-deoxy-L-fuconate + NADH + H+ (R10690, EC 1.1.1.434). Catalysed by 2-dehydro-3-deoxy-L-fuconate 4-dehydrogenase: TTHB077.

Name of this pathway: Fructose and mannose metabolism - Thermus thermophilus HB8
KEGG pathway ttj00051
Class: Metabolism > Carbohydrate metabolism
